Valine, leucine, and isoleucine metabolism in Roseburia intestinalis
Subsystem of Roseburia intestinalis L1-82 (cgj-tang/MAMBO_MCMC_run), a genome-scale metabolic model of Roseburia intestinalis. It holds 20 reactions and 18 genes.
The model file names no subsystems; reactions are grouped by the subsystem or pathway that their identifiers have in BiGG, VMH, KEGG or MetaCyc, so a group may be only a fragment of its pathway.

reaction | equation | compartment | EC | gene rule | PMID
acyl-CoA dehydrogenase (Isobutiryl-CoA) | 2 isobutyryl-CoA(4-) + O2 -> 2 2-Methylprop-2-enoyl-CoA + 2 H2O | cytosol | 1.3.8.1 | 0000000.0.peg.30 [g38] | -
dihydroxy-acid dehydratase (2,3-dihydroxy-3-methylbutanoate) | (R)-2,3-Dihydroxy-3-methylbutanoate -> 3-methyl-2-oxobutanoate + H2O | cytosol | 4.2.1.9 | 536231.5.peg.1664 [g232] or 536231.5.peg.2030 [g233] | -
3-methyl-2-oxobutanoate synthase | 3-Carboxy-3-hydroxy-4-methylpentanoate + CoA + H+ <-> 3-methyl-2-oxobutanoate + Acetyl-CoA + H2O | cytosol | 2.3.3.13, 4.1.3.12 | 536231.5.peg.3344 [g6] or 536231.5.peg.509 [g7] | -
valine transaminase | 2-Oxoglutarate + L-valine <-> 3-methyl-2-oxobutanoate + L-glutamate(1-) | cytosol | 2.6.1.42 | 536231.5.peg.2727 [g373] | -
isoleucine transaminase | 2-Oxoglutarate + L-isoleucine <-> 3-methyl-2-oxopentanoate + L-glutamate(1-) | cytosol | 2.6.1.42 | 536231.5.peg.2727 [g373] | -
leucine transaminase | 2-Oxoglutarate + L-leucine <-> 4-methyl-2-oxopentanoate + L-glutamate(1-) | cytosol | 2.6.1.6 | 536231.5.peg.2727 [g373] | -
3-isopropylmalate dehydrogenase (EC 1.1.1.85) | 3-Carboxy-2-hydroxy-4-methylpentanoate + NAD+ <-> 3-Carboxy-4-methyl-2-oxopentanoate + H+ + NADH | cytosol | 1.1.1.85 | 536231.5.peg.1663 [g383] | -
2-Oxo-4-methyl-3-carboxypentanoate decarboxylation | 3-Carboxy-4-methyl-2-oxopentanoate + H+ -> 4-methyl-2-oxopentanoate + CO2 | cytosol | 1.1.1.85 | - | -
3-isopropylmalate dehydratase | 3-Carboxy-2-hydroxy-4-methylpentanoate <-> 2-Isopropylmaleate + H2O | cytosol | 4.2.1.33 | 536231.5.peg.3246 [g384] and 536231.5.peg.3247 [g385] | -
2-isopropylmalate hydratase | 2-Isopropylmaleate + H2O <-> 3-Carboxy-3-hydroxy-4-methylpentanoate | cytosol | 4.2.1.33 | 0000000.0.peg.3246 [g386] and 0000000.0.peg.3247 [g387] | -
ketol-acid reductoisomerase (2,3-dihydroxy-3-methylbutanoate) | (R)-2,3-Dihydroxy-3-methylbutanoate + NADP+ <-> (S)-2-Acetolactate + H+ + NADPH | cytosol | 1.1.1.86 | 536231.5.peg.3240 [g388] | -
(S)-2-Acetolactate isomerase | (S)-2-Acetolactate <-> 2-Oxo-3-hydroxyisovalerate | cytosol | 5.4.99.3, 1.1.1.86 | 0000000.0.peg.3240 [g1] | -
ketol-acid reductoisomerase (2,3-dihydroxy-3-methylbutanoate) | (R)-2,3-Dihydroxy-3-methylbutanoate + NADP+ <-> 2-Oxo-3-hydroxyisovalerate + H+ + NADPH | cytosol | 1.1.1.86 | 536231.5.peg.3240 [g388] | -
L-threonine deaminase | L-threonine -> 2-Oxobutanoate + Ammonium | cytosol | 4.3.1.19 | 536231.5.peg.3047 [g597] | -
(S)-2-Aceto-2-hydroxybutanoate pyruvate-lyase (carboxylating) | 2-Oxobutanoate + Hydroxy ethyl Thiamin diphosphate <-> (S)-2-Aceto-2-hydroxybutanoate + Thiamine diphosphate | cytosol | 2.2.1.6 | (536231.5.peg.1665 [g30] and 536231.5.peg.3239 [g31]) or (536231.5.peg.297 [g32] and 536231.5.peg.298 [g33]) | -
(S)-2-Aceto-2-hydroxybutanoate isomerase | (S)-2-Aceto-2-hydroxybutanoate <-> (R)-3-Hydroxy-3-methyl-2-oxopentanoate | cytosol | 1.1.1.86, 5.4.99.3 | 0000000.0.peg.3240 [g1] | -
(R)-2,3-Dihydroxy-3-methylpentanoate:NADP+ oxidoreductase | (R)-2,3-Dihydroxy-3-methylpentanoate + NADP+ <-> (R)-3-Hydroxy-3-methyl-2-oxopentanoate + H+ + NADPH | cytosol | 1.1.1.86 | 0000000.0.peg.3240 [g1] | -
ketol-acid reductoisomerase (2-Acetolactate) | (S)-2-Aceto-2-hydroxybutanoate + H+ + NADPH <-> (R)-2,3-Dihydroxy-3-methylpentanoate + NADP+ | cytosol | 1.1.1.86 | 536231.5.peg.3240 [g388] | -
Dihydroxy-acid dehydratase (2,3-dihydroxy-3-methylpentanoate) | (R)-2,3-Dihydroxy-3-methylpentanoate -> 3-methyl-2-oxopentanoate + H2O | cytosol | 4.2.1.9 | 536231.5.peg.1664 [g232] or 536231.5.peg.2030 [g233] | -
Lipoamide synthase | S-Acetyldihydrolipoamide + Thiamine diphosphate -> Hydroxy ethyl Thiamin diphosphate + lipoamide | cytosol | 1.2.4.1 | - | -

Genes: 0000000.0.peg.3240, 536231.5.peg.3344, 536231.5.peg.509, 536231.5.peg.1665, 536231.5.peg.3239, 536231.5.peg.297, 536231.5.peg.298, 0000000.0.peg.30, 536231.5.peg.1664, 536231.5.peg.2030, 536231.5.peg.2727, 536231.5.peg.1663, 536231.5.peg.3246, 536231.5.peg.3247, 0000000.0.peg.3246, 0000000.0.peg.3247, 536231.5.peg.3240, 536231.5.peg.3047